Nucleotide excision repair - Bacillus subtilis subsp. subtilis OH 131.1
KEGG pathway bsus03420
Organism: Bacillus subtilis subsp. subtilis OH 131.1 (Prokaryotes > Bacteria > Bacilli > Bacillus)
Projected from a reference pathway through KEGG orthologs, so not all of it need apply to this organism.
Class: Genetic Information Processing > Replication and repair

[Genes]
  Q433_00350: transcription-repair coupling factor [K03723; EC 5.6.2.4]
  Q433_19250: excinuclease ABC subunit [K03701]
  Q433_19255: excinuclease ABC subunit [K03702]
  Q433_15405: excinuclease ABC subunit [K03703]
